One subsystem of SRR9220388.asm1 (Gibbons-Lab/2021_microbiome_course_data), a genome-scale metabolic model of an organism or community that the file does not name: 4 reactions and 6 genes.
The model file names no subsystems; reactions are grouped by the subsystem or pathway that their identifiers have in BiGG, VMH, KEGG or MetaCyc, so a group may be only a fragment of its pathway.

1. FORMATE-DEHYDROGENASE-NADP+-RXN
   Formate + NADP+ => CO2 + NADPH  (cytosol)
   Genes: k141_2287_130 or k141_415_19

2. FNRR3
   Oxidized ferredoxin + Hydrogen => Reduced ferredoxin + 2 H+  (cytosol)
   Genes: k141_2712_1

3. NADH dehydrogenase (ubiquinone-8 & 3.5 protons), EC 1.6.5.3
   4.5 H+ [cytosol] + NADH [cytosol] + Ubiquinone-8 [cytosol] => 3.5 H+ [extracellular space] + NAD+ [cytosol] + Ubiquinol-8 [cytosol]
   Genes: k141_786_32

4. Succinyl-coA reductase (NADPH), EC 1.2.1.76
   H+ + NADPH + Succinyl-CoA <=> CoA + NADP+ + Succinic semialdehyde  (cytosol)
   Genes: k141_2541_59 or k141_460_189

Genes: k141_2287_130, k141_415_19, k141_2712_1, k141_786_32, k141_2541_59, k141_460_189

Subsystem: Oxidoreduction of electron transfer metabolites